Glycine, serine, alanine, and threonine metabolism in Clostridium jeddahense JCD
Subsystem of AGORA2 Clostridium jeddahense JCD, a genome-scale metabolic model of Clostridium jeddahense JCD, version 2.01. It holds 11 reactions and 26 genes.

1. aspartate kinase, irreversible
   L-aspartate + ATP => 4-Phospho-L-aspartate + ADP  (cytosol)
   Genes: TY09_RS02670 or TY09_RS12230

2. aspartate-semialdehyde dehydrogenase, EC 1.2.1.11
   L-Aspartate 4-semialdehyde + NADP+ + phosphate <=> 4-Phospho-L-aspartate + H+ + NADPH  (cytosol)
   Genes: TY09_RS02685

3. Glycine Hydroxymethyltransferase, Reversible, EC 2.1.2.1
   L-serine + 5,6,7,8-Tetrahydrofolate <=> Glycine + H2O + 5,10-Methylenetetrahydrofolate  (cytosol)
   Genes: TY09_RS08430 or TY09_RS03930

4. homoserine dehydrogenase (NADH), EC 1.1.1.3
   L-homoserine + NAD+ <=> L-Aspartate 4-semialdehyde + H+ + NADH  (cytosol)
   Genes: TY09_RS12890 or TY09_RS12240

5. homoserine dehydrogenase (NADPH), EC 1.1.1.3
   L-homoserine + NADP+ <=> L-Aspartate 4-semialdehyde + H+ + NADPH  (cytosol)
   Genes: TY09_RS12240 or TY09_RS12890

6. homoserine kinase, EC 2.7.1.39
   ATP + L-homoserine => ADP + H+ + O-phosphonato-L-homoserine(2-)  (cytosol)
   Genes: TY09_RS12235

7. Threonine Synthase, EC 4.2.3.1
   H2O + O-phosphonato-L-homoserine(2-) => phosphate + L-threonine  (cytosol)
   Genes: TY09_RS02850

8. Threonine aldolase
   L-threonine => Acetaldehyde + Glycine  (cytosol)
   Genes: TY09_RS14920

9. L-Threonine Deaminase, EC 4.3.1.19
   L-threonine => 2-Oxobutanoate + Ammonium  (cytosol)
   Genes: TY09_RS05015 or TY09_RS10085

10. 3-Phospho-D-glycerateNAD+ 2-oxidoreductase, EC 1.1.1.95
   3-Phospho-D-glycerate + NAD+ <=> 3-phosphonatooxypyruvate(3-) + H+ + NADH  (cytosol)
   Genes: TY09_RS10030 or TY09_RS15510 or TY09_RS05370 or TY09_RS07300 or TY09_RS11165 or TY09_RS03235 or TY09_RS13725 or TY09_RS03100 or TY09_RS00815 or TY09_RS12895 or TY09_RS08125 or TY09_RS15395 or TY09_RS09855

11. Phosphoserine Transaminase, EC 2.6.1.52
   3-phosphonatooxypyruvate(3-) + L-glutamate => 2-Oxoglutarate + O-Phospho-L-serine  (cytosol)
   Genes: TY09_RS12900